Transport [vm, ce] in Saccharomyces cerevisiae S288C
Subsystem of Model Exported from COBRA Toolbox (hongzhonglu/yeast_GEM_multi_omics_analysis), a genome-scale metabolic model of Saccharomyces cerevisiae S288C. It holds 8 reactions.

- 1-phosphatidyl-1D-myo-inositol 3,5-bisphosphate (1-16:0, 2-16:1) (s_3416) <-> 1-phosphatidyl-1D-myo-inositol 3,5-bisphosphate (1-16:0, 2-16:1) (s_3592) in the cytoplasm. 1-phosphatidyl-1D-myo-inositol 3,5-bisphosphate (1-16:0, 2-16:1) transport, vacuolar membrane-cell envelope, no gene assigned.
- 1-phosphatidyl-1D-myo-inositol 3,5-bisphosphate (1-16:1, 2-16:1) (s_3417) <-> 1-phosphatidyl-1D-myo-inositol 3,5-bisphosphate (1-16:1, 2-16:1) (s_3593) in the cytoplasm. 1-phosphatidyl-1D-myo-inositol 3,5-bisphosphate (1-16:1, 2-16:1) transport, vacuolar membrane-cell envelope, no gene assigned.
- 1-phosphatidyl-1D-myo-inositol 3,5-bisphosphate (1-18:0, 2-16:1) (s_3418) <-> 1-phosphatidyl-1D-myo-inositol 3,5-bisphosphate (1-18:0, 2-16:1) (s_3594) in the cytoplasm. 1-phosphatidyl-1D-myo-inositol 3,5-bisphosphate (1-18:0, 2-16:1) transport, vacuolar membrane-cell envelope, no gene assigned.
- 1-phosphatidyl-1D-myo-inositol 3,5-bisphosphate (1-18:1, 2-16:1) (s_3419) <-> 1-phosphatidyl-1D-myo-inositol 3,5-bisphosphate (1-18:1, 2-16:1) (s_3595) in the cytoplasm. 1-phosphatidyl-1D-myo-inositol 3,5-bisphosphate (1-18:1, 2-16:1) transport, vacuolar membrane-cell envelope, no gene assigned.
- 1-phosphatidyl-1D-myo-inositol 3,5-bisphosphate (1-16:0, 2-18:1) (s_3420) <-> 1-phosphatidyl-1D-myo-inositol 3,5-bisphosphate (1-16:0, 2-18:1) (s_3596) in the cytoplasm. 1-phosphatidyl-1D-myo-inositol 3,5-bisphosphate (1-16:0, 2-18:1) transport, vacuolar membrane-cell envelope, no gene assigned.
- 1-phosphatidyl-1D-myo-inositol 3,5-bisphosphate (1-16:1, 2-18:1) (s_3421) <-> 1-phosphatidyl-1D-myo-inositol 3,5-bisphosphate (1-16:1, 2-18:1) (s_3597) in the cytoplasm. 1-phosphatidyl-1D-myo-inositol 3,5-bisphosphate (1-16:1, 2-18:1) transport, vacuolar membrane-cell envelope, no gene assigned.
- 1-phosphatidyl-1D-myo-inositol 3,5-bisphosphate (1-18:0, 2-18:1) (s_3422) <-> 1-phosphatidyl-1D-myo-inositol 3,5-bisphosphate (1-18:0, 2-18:1) (s_3598) in the cytoplasm. 1-phosphatidyl-1D-myo-inositol 3,5-bisphosphate (1-18:0, 2-18:1) transport, vacuolar membrane-cell envelope, no gene assigned.
- 1-phosphatidyl-1D-myo-inositol 3,5-bisphosphate (1-18:1, 2-18:1) (s_3423) <-> 1-phosphatidyl-1D-myo-inositol 3,5-bisphosphate (1-18:1, 2-18:1) (s_3599) in the cytoplasm. 1-phosphatidyl-1D-myo-inositol 3,5-bisphosphate (1-18:1, 2-18:1) transport, vacuolar membrane-cell envelope, no gene assigned.